Fatty acid metabolism - Arthrobacter sp. 7749
KEGG pathway artq01212
Organism: Arthrobacter sp. 7749 (Prokaryotes > Bacteria > Actinomycetota > Arthrobacter)
Derived from the reference map by orthology, which does not show that the pathway is active here.
Class: Pathway map

beta-Oxidation (module M00087, partly present):
(1) Palmitoyl-CoA => trans-Hexadec-2-enoyl-CoA. Palmitoyl-CoA + FAD <=> trans-Hexadec-2-enoyl-CoA + FADH2 (R01279, EC 1.3.3.6). Catalysed by acyl-CoA oxidase: CGQ24_10875.
(2) trans-Hexadec-2-enoyl-CoA <=> (S)-3-Hydroxyhexadecanoyl-CoA. Reaction R04738. No gene is listed for this step.
(3) (S)-3-Hydroxyhexadecanoyl-CoA <=> 3-Oxopalmitoyl-CoA. Reaction R04737. No gene is listed for this step.
(4) 3-Oxopalmitoyl-CoA <=> Tetradecanoyl-CoA + Acetyl-CoA. Tetradecanoyl-CoA + Acetyl-CoA <=> CoA + 3-Oxopalmitoyl-CoA (R03991, EC 2.3.1.16). Catalysed by acetyl-CoA acyltransferase: CGQ24_08420, CGQ24_10225.
(5) Tetradecanoyl-CoA => trans-Tetradec-2-enoyl-CoA. Tetradecanoyl-CoA + FAD <=> trans-Tetradec-2-enoyl-CoA + FADH2 (R03990, EC 1.3.3.6). Catalysed by acyl-CoA oxidase: CGQ24_10875.
(6) trans-Tetradec-2-enoyl-CoA <=> (S)-3-Hydroxytetradecanoyl-CoA. Reaction R04740. No gene is listed for this step.
(7) (S)-3-Hydroxytetradecanoyl-CoA <=> 3-Oxotetradecanoyl-CoA. Reaction R04739. No gene is listed for this step.
(8) 3-Oxotetradecanoyl-CoA <=> Lauroyl-CoA + Acetyl-CoA. Lauroyl-CoA + Acetyl-CoA <=> CoA + 3-Oxotetradecanoyl-CoA (R03858, EC 2.3.1.16). Catalysed by acetyl-CoA acyltransferase: CGQ24_08420, CGQ24_10225.
(9) Lauroyl-CoA => 2-trans-Dodecenoyl-CoA. Lauroyl-CoA + FAD <=> 2-trans-Dodecenoyl-CoA + FADH2 (R03857, EC 1.3.3.6). Catalysed by acyl-CoA oxidase: CGQ24_10875.
(10) 2-trans-Dodecenoyl-CoA <=> (S)-3-Hydroxydodecanoyl-CoA. Reaction R04170. No gene is listed for this step.
(11) (S)-3-Hydroxydodecanoyl-CoA <=> 3-Oxododecanoyl-CoA. Reaction R04741. No gene is listed for this step.
(12) 3-Oxododecanoyl-CoA <=> Decanoyl-CoA + Acetyl-CoA. Decanoyl-CoA + Acetyl-CoA <=> CoA + 3-Oxododecanoyl-CoA (R04742, EC 2.3.1.16). Catalysed by acetyl-CoA acyltransferase: CGQ24_08420, CGQ24_10225.
(13) Decanoyl-CoA => trans-Dec-2-enoyl-CoA. Decanoyl-CoA + FAD <=> trans-Dec-2-enoyl-CoA + FADH2 (R04754, EC 1.3.3.6). Catalysed by acyl-CoA oxidase: CGQ24_10875.
(14) trans-Dec-2-enoyl-CoA <=> (S)-Hydroxydecanoyl-CoA. Reaction R04744. No gene is listed for this step.
(15) (S)-Hydroxydecanoyl-CoA <=> 3-Oxodecanoyl-CoA. Reaction R04743. No gene is listed for this step.
(16) 3-Oxodecanoyl-CoA <=> Octanoyl-CoA + Acetyl-CoA. Octanoyl-CoA + Acetyl-CoA <=> CoA + 3-Oxodecanoyl-CoA (R03778, EC 2.3.1.16). Catalysed by acetyl-CoA acyltransferase: CGQ24_08420, CGQ24_10225.
(17) Octanoyl-CoA => trans-Oct-2-enoyl-CoA. Octanoyl-CoA + FAD <=> trans-Oct-2-enoyl-CoA + FADH2 (R03777, EC 1.3.3.6). Catalysed by acyl-CoA oxidase: CGQ24_10875.
(18) trans-Oct-2-enoyl-CoA <=> (S)-3-Hydroxyoctanoyl-CoA. Reaction R04746. No gene is listed for this step.
(19) (S)-3-Hydroxyoctanoyl-CoA <=> 3-Oxooctanoyl-CoA. Reaction R04745. No gene is listed for this step.
(20) 3-Oxooctanoyl-CoA <=> Hexanoyl-CoA + Acetyl-CoA. Hexanoyl-CoA + Acetyl-CoA <=> CoA + 3-Oxooctanoyl-CoA (R04747, EC 2.3.1.16). Catalysed by acetyl-CoA acyltransferase: CGQ24_08420, CGQ24_10225.
(21) Hexanoyl-CoA => trans-Hex-2-enoyl-CoA. Hexanoyl-CoA + FAD <=> trans-Hex-2-enoyl-CoA + FADH2 (R04751, EC 1.3.3.6). Catalysed by acyl-CoA oxidase: CGQ24_10875.
(22) trans-Hex-2-enoyl-CoA <=> (S)-Hydroxyhexanoyl-CoA. Reaction R04749. No gene is listed for this step.
(23) (S)-Hydroxyhexanoyl-CoA <=> 3-Oxohexanoyl-CoA. Reaction R04748. No gene is listed for this step.
(24) 3-Oxohexanoyl-CoA <=> Butanoyl-CoA + Acetyl-CoA. Acetyl-CoA + Butanoyl-CoA <=> CoA + 3-Oxohexanoyl-CoA (R01177, EC 2.3.1.16, 2.3.1.9). Catalysed by acetyl-CoA C-acetyltransferase: CGQ24_01675, CGQ24_04660, CGQ24_10370, CGQ24_10865; acetyl-CoA acyltransferase: CGQ24_08420, CGQ24_10225.
(25) Butanoyl-CoA <=> Crotonoyl-CoA. Butanoyl-CoA + FAD <=> FADH2 + Crotonoyl-CoA (R01175, EC 1.3.3.6). Catalysed by acyl-CoA oxidase: CGQ24_10875.
(26) Crotonoyl-CoA <=> (S)-3-Hydroxybutanoyl-CoA. Reaction R03026. No gene is listed for this step.
(27) (S)-3-Hydroxybutanoyl-CoA <=> Acetoacetyl-CoA. Reaction R01975. No gene is listed for this step.
(28) Acetoacetyl-CoA <=> Acetyl-CoA. 2 Acetyl-CoA <=> CoA + Acetoacetyl-CoA (R00238, EC 2.3.1.16, 2.3.1.9). Catalysed by acetyl-CoA C-acetyltransferase: CGQ24_01675, CGQ24_04660, CGQ24_10370, CGQ24_10865; acetyl-CoA acyltransferase: CGQ24_08420, CGQ24_10225.

Fatty acid biosynthesis, initiation (module M00082, partly present):
(1) Acetyl-CoA => Malonyl-CoA. ATP + Acetyl-CoA + HCO3- <=> ADP + Orthophosphate + Malonyl-CoA (R00742, EC 6.4.1.2). Catalysed by acetyl-CoA/propionyl-CoA/long-chain acyl-CoA carboxylase, biotin carboxylase, biotin carboxyl carrier protein: CGQ24_04050, CGQ24_14995.
(2) Malonyl-CoA => Malonyl-[acyl-carrier protein]. Malonyl-CoA + Acyl-carrier protein <=> CoA + Malonyl-[acyl-carrier protein] (R01626, EC 2.3.1.39). Catalysed by [acyl-carrier-protein] S-malonyltransferase: CGQ24_11270.
(3) From the substrate of step 1: Acetyl-CoA => Acetyl-[acyl-carrier protein]. Reaction R01624. No gene is listed for this step.
(4) Acetyl-[acyl-carrier protein] + Malonyl-[acyl-carrier protein] => Acetoacetyl-[acp]. Acetyl-[acyl-carrier protein] + Malonyl-[acyl-carrier protein] <=> Acetoacetyl-[acp] + CO2 + Acyl-carrier protein (R04355, EC 2.3.1.179). Catalysed by 3-oxoacyl-[acyl-carrier-protein] synthase II: fabF (CGQ24_11285).
* Alternative to steps 3-4: Acetyl-CoA + Malonyl-[acyl-carrier protein] => Acetoacetyl-[acp]. Acetyl-CoA + Malonyl-[acyl-carrier protein] <=> Acetoacetyl-[acp] + CoA + CO2 (R10707, EC 2.3.1.180). Catalysed by 3-oxoacyl-[acyl-carrier-protein] synthase III: CGQ24_11275.

Further reactions:
* Acetoacetyl-[acp] => (3R)-3-Hydroxybutanoyl-[acyl-carrier protein]. (3R)-3-Hydroxybutanoyl-[acyl-carrier protein] + NADP+ <=> Acetoacetyl-[acp] + NADPH + H+ (R04533, EC 1.1.1.100). Catalysed by 3-oxoacyl-[acyl-carrier protein] reductase: CGQ24_10860, CGQ24_11045.
* Butyryl-[acp] + Malonyl-[acyl-carrier protein] => 3-Oxohexanoyl-[acp]. Butyryl-[acp] + Malonyl-[acyl-carrier protein] <=> 3-Oxohexanoyl-[acp] + CO2 + Acyl-carrier protein (R04952, EC 2.3.1.179). Catalysed by 3-oxoacyl-[acyl-carrier-protein] synthase II: fabF.
* 3-Oxohexanoyl-[acp] => (3R)-3-Hydroxyhexanoyl-[acyl-carrier protein]. (3R)-3-Hydroxyhexanoyl-[acyl-carrier protein] + NADP+ <=> 3-Oxohexanoyl-[acp] + NADPH + H+ (R04953, EC 1.1.1.100). Catalysed by 3-oxoacyl-[acyl-carrier protein] reductase: CGQ24_10860, CGQ24_11045.
* Hexanoyl-[acp] + Malonyl-[acyl-carrier protein] => 3-Oxooctanoyl-[acp]. Hexanoyl-[acp] + Malonyl-[acyl-carrier protein] <=> 3-Oxooctanoyl-[acp] + CO2 + Acyl-carrier protein (R04957, EC 2.3.1.179). Catalysed by 3-oxoacyl-[acyl-carrier-protein] synthase II: fabF.
* 3-Oxooctanoyl-[acp] => (3R)-3-Hydroxyoctanoyl-[acyl-carrier protein]. (3R)-3-Hydroxyoctanoyl-[acyl-carrier protein] + NADP+ <=> 3-Oxooctanoyl-[acp] + NADPH + H+ (R04536, EC 1.1.1.100). Catalysed by 3-oxoacyl-[acyl-carrier protein] reductase: CGQ24_10860, CGQ24_11045.
* Octanoyl-[acp] + Malonyl-[acyl-carrier protein] => 3-Oxodecanoyl-[acp]. Octanoyl-[acp] + Malonyl-[acyl-carrier protein] <=> 3-Oxodecanoyl-[acp] + CO2 + Acyl-carrier protein (R04960, EC 2.3.1.179). Catalysed by 3-oxoacyl-[acyl-carrier-protein] synthase II: fabF.
* 3-Oxodecanoyl-[acp] => (3R)-3-Hydroxydecanoyl-[acyl-carrier protein]. (3R)-3-Hydroxydecanoyl-[acyl-carrier protein] + NADP+ <=> 3-Oxodecanoyl-[acp] + NADPH (R04534, EC 1.1.1.100). Catalysed by 3-oxoacyl-[acyl-carrier protein] reductase: CGQ24_10860, CGQ24_11045.
* Decanoyl-[acp] + Malonyl-[acyl-carrier protein] => 3-Oxododecanoyl-[acp]. Decanoyl-[acp] + Malonyl-[acyl-carrier protein] <=> 3-Oxododecanoyl-[acp] + CO2 + Acyl-carrier protein (R04963, EC 2.3.1.179). Catalysed by 3-oxoacyl-[acyl-carrier-protein] synthase II: fabF.
* 3-Oxododecanoyl-[acp] => (3R)-3-Hydroxydodecanoyl-[acyl-carrier protein]. (3R)-3-Hydroxydodecanoyl-[acyl-carrier protein] + NADP+ <=> 3-Oxododecanoyl-[acp] + NADPH + H+ (R04964, EC 1.1.1.100). Catalysed by 3-oxoacyl-[acyl-carrier protein] reductase: CGQ24_10860, CGQ24_11045.
* Dodecanoyl-[acyl-carrier protein] + Malonyl-[acyl-carrier protein] => 3-Oxotetradecanoyl-[acp]. Dodecanoyl-[acyl-carrier protein] + Malonyl-[acyl-carrier protein] <=> 3-Oxotetradecanoyl-[acp] + CO2 + Acyl-carrier protein (R04726, EC 2.3.1.179). Catalysed by 3-oxoacyl-[acyl-carrier-protein] synthase II: fabF.
* 3-Oxotetradecanoyl-[acp] => (3R)-3-Hydroxytetradecanoyl-[acyl-carrier protein]. (3R)-3-Hydroxytetradecanoyl-[acyl-carrier protein] + NADP+ <=> 3-Oxotetradecanoyl-[acp] + NADPH + H+ (R04566, EC 1.1.1.100). Catalysed by 3-oxoacyl-[acyl-carrier protein] reductase: CGQ24_10860, CGQ24_11045.
* Tetradecanoyl-[acp] + Malonyl-[acyl-carrier protein] => 3-Oxohexadecanoyl-[acp]. Tetradecanoyl-[acp] + Malonyl-[acyl-carrier protein] <=> 3-Oxohexadecanoyl-[acp] + CO2 + Acyl-carrier protein (R04968, EC 2.3.1.179). Catalysed by 3-oxoacyl-[acyl-carrier-protein] synthase II: fabF.
* 3-Oxohexadecanoyl-[acp] => (3R)-3-Hydroxypalmitoyl-[acyl-carrier protein]. (3R)-3-Hydroxypalmitoyl-[acyl-carrier protein] + NADP+ <=> 3-Oxohexadecanoyl-[acp] + NADPH + H+ (R04543, EC 1.1.1.100). Catalysed by 3-oxoacyl-[acyl-carrier protein] reductase: CGQ24_10860, CGQ24_11045.
* (6Z,9Z,12Z,15Z,18Z,21Z)-Tetracosahexaenoyl-CoA => (2E,6Z,9Z,12Z,15Z,18Z,21Z)-Tetracosaheptaenoyl-CoA. (6Z,9Z,12Z,15Z,18Z,21Z)-Tetracosahexaenoyl-CoA + Oxygen <=> (2E,6Z,9Z,12Z,15Z,18Z,21Z)-Tetracosaheptaenoyl-CoA + Hydrogen peroxide (R07934, EC 1.3.3.6). Catalysed by acyl-CoA oxidase: CGQ24_10875.
* (6Z,9Z,12Z,15Z,18Z)-Tetracosapentaenoyl-CoA => (2E,6Z,9Z,12Z,15Z,18Z)-Tetracosahexaenoyl-CoA. (6Z,9Z,12Z,15Z,18Z)-Tetracosapentaenoyl-CoA + Oxygen <=> (2E,6Z,9Z,12Z,15Z,18Z)-Tetracosahexaenoyl-CoA + Hydrogen peroxide (R07950, EC 1.3.3.6). Catalysed by acyl-CoA oxidase: CGQ24_10875.
* Hexadecanoic acid => Palmitoyl-CoA. ATP + Hexadecanoic acid + CoA <=> AMP + Palmitoyl-CoA + Diphosphate (R01280, EC 6.2.1.3). Catalysed by long-chain-fatty-acid---CoA ligase: CGQ24_00685, CGQ24_03570, CGQ24_07275, CGQ24_10565.
* Hexadecanoyl-[acp] => 3-Oxostearoyl-[acp]. Hexadecanoyl-[acp] + Malonyl-[acyl-carrier protein] <=> 3-Oxostearoyl-[acp] + Acyl-carrier protein + CO2 (R07762, EC 2.3.1.179). Catalysed by 3-oxoacyl-[acyl-carrier-protein] synthase II: fabF.
* 3-Oxostearoyl-[acp] => (3R)-3-Hydroxyoctadecanoyl-[acyl-carrier protein]. 3-Oxostearoyl-[acp] + NADPH + H+ <=> (3R)-3-Hydroxyoctadecanoyl-[acyl-carrier protein] + NADP+ (R07763, EC 1.1.1.100). Catalysed by 3-oxoacyl-[acyl-carrier protein] reductase: CGQ24_10860, CGQ24_11045.

Modules complete in this genome:
* beta-Oxidation, acyl-CoA synthesis (M00086)
